One subsystem of GCA_042849935.1 (dienerlab/2026_strain_course), a genome-scale metabolic model of an organism or community that the file does not name: 6 reactions and 7 genes.

1. alanine racemase, EC 5.1.1.10, 5.1.1.1
   L-Alanine ⇌ D-Alanine  (cytosol)
   Genes: BAABZL010000001_1_2180 or BAABZL010000001_1_2343 or BAABZL010000001_1_3179 or BAABZL010000001_1_4588 or BAABZL010000001_1_4601 or BAABZL010000001_1_5362 or BAABZL010000001_1_5822

2. glutamine racemase, EC 5.1.1.10, 5.1.1.1
   L-Glutamine ⇌ D-Glutamine  (cytosol)
   Genes: BAABZL010000001_1_2180 or BAABZL010000001_1_2343 or BAABZL010000001_1_3179 or BAABZL010000001_1_4588 or BAABZL010000001_1_4601 or BAABZL010000001_1_5362 or BAABZL010000001_1_5822

3. serine racemase, EC 5.1.1.10, 5.1.1.1
   L-Serine ⇌ D-Serine  (cytosol)
   Genes: BAABZL010000001_1_2180 or BAABZL010000001_1_2343 or BAABZL010000001_1_3179 or BAABZL010000001_1_4588 or BAABZL010000001_1_4601 or BAABZL010000001_1_5362 or BAABZL010000001_1_5822

4. ornithine racemase, EC 5.1.1.10, 5.1.1.1
   Ornithine ⇌ D-Ornithine  (cytosol)
   Genes: BAABZL010000001_1_2180 or BAABZL010000001_1_2343 or BAABZL010000001_1_3179 or BAABZL010000001_1_4588 or BAABZL010000001_1_4601 or BAABZL010000001_1_5362 or BAABZL010000001_1_5822

5. 2-Amino-3-mercaptopropionic acid racemase, EC 5.1.1.10, 5.1.1.1
   L-Cysteine ⇌ D-Cysteine  (cytosol)
   Genes: BAABZL010000001_1_2180 or BAABZL010000001_1_2343 or BAABZL010000001_1_3179 or BAABZL010000001_1_4588 or BAABZL010000001_1_4601 or BAABZL010000001_1_5362 or BAABZL010000001_1_5822

6. amino-acid racemase, EC 5.1.1.10, 5.1.1.1
   L-Amino acid ⇌ D-Amino acid  (cytosol)
   Genes: BAABZL010000001_1_2180 or BAABZL010000001_1_2343 or BAABZL010000001_1_3179 or BAABZL010000001_1_4588 or BAABZL010000001_1_4601 or BAABZL010000001_1_5362 or BAABZL010000001_1_5822

Genes: BAABZL010000001_1_2180, BAABZL010000001_1_2343, BAABZL010000001_1_3179, BAABZL010000001_1_4588, BAABZL010000001_1_4601, BAABZL010000001_1_5362, BAABZL010000001_1_5822

Subsystem: ansatrienin biosynthesis